Various types of N-glycan biosynthesis in Methanosarcina acetivorans (strain ATCC 35395 / DSM 2834 / JCM 12185 / C2A)
Subsystem of Path2Models BMID000000141989, a genome-scale metabolic model of Methanosarcina acetivorans (strain ATCC 35395 / DSM 2834 / JCM 12185 / C2A). It holds 1 reaction and 4 genes.
The model assigns no subsystems; reactions are grouped by the KEGG pathway of their KEGG reaction, so a group may be only a fragment of its pathway. Arrows are two-way because the pipeline did not curate directions.

- Dolichyl diphosphate + MNXM9288 <-> Protein asparagine + MNXM9308 in the intracellular. R05976_c (EC 2.4.99.18), encoded by MA_RS06100 [MA1172] or MA_RS19550 [MA3752] or MA_RS19555 [MA3753] or MA_RS19560 [MA3754].

Genes: MA_RS06100, MA_RS19550, MA_RS19555, MA_RS19560